2-methylcitrate cycle II in an organism or community that the file does not name
Subsystem of C_acetobutylicum (DriesClose/Validation-PaRMMoSaHN), a genome-scale metabolic model of an organism or community that the file does not name. It holds 4 reactions and 1 gene.

reaction | equation | compartment | EC | gene rule | PMID
rxn00674_c0: Propanoate:CoA ligase (AMP-forming) | ATP + CoA + Propionate → PPi + H+ + AMP + Propionyl-CoA | cytosol | 6.2.1.17 | - | -
rxn00986_c0: ATP:propanoate adenylyltransferase | ATP + Propionate → PPi + Propionyladenylate | cytosol | 6.2.1.17 | - | -
rxn00675_c0: Propionyladenylate:CoA propionyltransferase | CoA + Propionyladenylate → H+ + AMP + Propionyl-CoA | cytosol | 6.2.1.17 | - | -
rxn03061_c0: (2S,3R)-3-Hydroxybutane-1,2,3-tricarboxylate hydro-lyase | Methylisocitrate ⇌ H2O + cis-2-Methylaconitate | cytosol | 4.2.1.99 | BCPNCO_05140 | -